Fatty acid elongation in Lacticaseibacillus rhamnosus
Subsystem of Lactobacillus rhamnosus strain 699_LRHA (Tjmoutinho/Lactobacillus), a genome-scale metabolic model of Lacticaseibacillus rhamnosus. It holds 6 reactions and 1 gene.
The model file names no subsystems; reactions are grouped by the subsystem or pathway that their identifiers have in BiGG, VMH, KEGG or MetaCyc, so a group may be only a fragment of its pathway.

1. Hexanoyl-CoA:acetyl-CoA C-acyltransferase, EC 2.3.1.16
   Acetyl-CoA + Hexanoyl-CoA <-> CoA + 3-Oxooctanoyl-CoA  (cytosol)
   Genes: 47715__SBML_DOTmSBML_DOT__peg_._259

2. Octanoyl-CoA:acetyl-CoA C-acyltransferase, EC 2.3.1.16
   Acetyl-CoA + Octanoyl-CoA <-> CoA + 3-Oxodecanoyl-CoA  (cytosol)
   Genes: 47715__SBML_DOTmSBML_DOT__peg_._259

3. myristoyl-CoA:acetylCoA C-myristoyltransferase, EC 2.3.1.155, 2.3.1.16
   Acetyl-CoA + Myristoyl-CoA <-> CoA + 3-Oxopalmitoyl-CoA  (cytosol)
   Genes: 47715__SBML_DOTmSBML_DOT__peg_._259

4. Decanoyl-CoA:acetyl-CoA C-acyltransferase, EC 2.3.1.16
   Acetyl-CoA + Decanoyl-CoA <-> CoA + 3-Oxododecanoyl-CoA  (cytosol)
   Genes: 47715__SBML_DOTmSBML_DOT__peg_._259

5. butanoyl-CoA:acetyl-CoA C-butanoyltransferase, EC 2.3.1.16, 2.3.1.9
   Acetyl-CoA + Butyryl-CoA <-> CoA + 3-Oxohexanoyl-CoA  (cytosol)
   Genes: 47715__SBML_DOTmSBML_DOT__peg_._259 or 47715__SBML_DOTmSBML_DOT__peg_._259

6. Lauroyl-CoA:acetyl-CoA C-acyltransferase, EC 2.3.1.16
   Acetyl-CoA + Lauroyl-CoA <-> CoA + 3-Oxotetradecanoyl-CoA  (cytosol)
   Genes: 47715__SBML_DOTmSBML_DOT__peg_._259